One subsystem of Model Exported from COBRA Toolbox (Apolinario8/UC_projeto), a genome-scale metabolic model of an organism or community that the file does not name: 12 reactions and 12 genes.
The model file names no subsystems; reactions are grouped by the subsystem or pathway that their identifiers have in BiGG, VMH, KEGG or MetaCyc, so a group may be only a fragment of its pathway.

- ATP + D-Mannose -> ADP + H+ + D-Mannose 6-phosphate in the chloroplast. ATP:D-mannose 6-phosphotransferase, chloroplast (EC 2.7.1.1, 2.7.1.7), encoded by COBRAProtein271 [maker_Scaffold_772-augustus-gene-0.100].
- beta-D-Fructose 1,6-bisphosphate + H2O -> beta-D-Fructose 6-phosphate + Phosphate in the cytoplasm. beta-D-Fructose 1,6-bisphosphate 1-phosphohydrolase (EC 3.1.3.11), encoded by COBRAProtein272 [maker_Scaffold_992-augustus-gene-0.143].
- D-Mannose 6-phosphate <-> beta-D-Fructose 6-phosphate in the cytoplasm. D-mannose-6-phosphate aldose-ketose-isomerase (EC 5.3.1.8), encoded by COBRAProtein276 [GL433858.1.123].
- ATP + beta-D-Fructose 6-phosphate -> ADP + D-Fructose 2,6-bisphosphate + H+ in the cytoplasm. ATP:D-fructose-6-phosphate 2-phosphotransferase (EC 2.7.1.105), encoded by COBRAProtein274 [maker_Scaffold_484-snap-gene-0.42].
- D-Fructose 2,6-bisphosphate + H2O -> beta-D-Fructose 6-phosphate + Phosphate in the cytoplasm. D-Fructose-2,6-bisphosphate 2-phosphohydrolase (EC 3.1.3.46), encoded by COBRAProtein274 [maker_Scaffold_484-snap-gene-0.42].
- beta-D-Fructose 1,6-bisphosphate + H2O -> beta-D-Fructose 6-phosphate + Phosphate in the chloroplast. beta-D-Fructose 1,6-bisphosphate 1-phosphohydrolase, chloroplast (EC 3.1.3.11), encoded by COBRAProtein273 [maker_Scaffold_657-augustus-gene-0.60].
- beta-D-fructose 2-phosphate + H2O -> beta-D-fructose + Phosphate in the chloroplast. D-Fructose 2-phosphate phosphatase, no gene assigned.
- ATP + beta-D-fructose -> ADP + D-fructose 1-phosphate + H+ in the chloroplast. ATP:D-fructose 1-phosphotransferase (EC 2.7.1.3), encoded by COBRAProtein269 [maker_Scaffold_363-snap-gene-0.184].
- D-fructose 1-phosphate <-> Dihydroxyacetone phosphate + D-Glyceraldehyde in the chloroplast. D-Fructose 1-phosphate D-glyceraldehyde-3-phosphate-lyase (EC 4.1.2.13), encoded by COBRAProtein170 [genemark_Scaffold_470-abinit-gene-0.19] or COBRAProtein171 [maker_Scaffold_1691-augustus-gene-0.8] or COBRAProtein172 [maker_Scaffold_225-augustus-gene-0.192] or COBRAProtein173 [maker_Scaffold_708-augustus-gene-0.104].
- alpha-D-glucose <-> beta-D-fructose in the chloroplast. alpha-D-Glucose aldose-ketose-isomerase (EC 5.3.1.7), encoded by COBRAProtein270 [genemark_Scaffold_37-abinit-gene-0.8].
- D-Mannose <-> beta-D-fructose in the chloroplast. D-mannose aldose-ketose-isomerase, no gene assigned.
- NADP+ + D-Sorbitol <-> alpha-D-glucose + H+ + NADPH in the chloroplast. D-Glucitol:NADP+ 1-oxidoreductase (EC 1.1.1.2, 1.1.1.21), encoded by COBRAProtein278 [maker_Scaffold_719-augustus-gene-0.114].

Subsystem: Fructose and mannose metabolism